Biotin metabolism in Neisseria meningitidis M7124
Subsystem of 1095685.4 (emmamglass/PATHGENN), a genome-scale metabolic model of Neisseria meningitidis M7124. It holds 7 reactions and 9 genes.
The model file names no subsystems; reactions are grouped by the subsystem or pathway that their identifiers have in BiGG, VMH, KEGG or MetaCyc, so a group may be only a fragment of its pathway.
The model names genes by KEGG entries, such as nmd:NMBG2136_1626. These are probably homologs, not this organism's own genes.

1. S-Adenosyl-L-Methionine:Malonyl-Coa O-Methyltransferase (rxn16385_c), EC 2.1.1.197
   S-Adenosyl-L-methionine + Malonyl-CoA <=> Malonyl-CoA methyl ester + S-Adenosyl-homocysteine  (cytosol)
   Genes: nmd:NMBG2136_1626 or nmc:NMC0265

2. 6-Carboxyhexanoyl-Coa:L-Alanine C-Carboxyhexanoyltransferase (Decarboxylating) (rxn02297_c), EC 2.3.1.47
   Pimeloyl-CoA + L-Alanine + H+ <=> 8-Amino-7-oxononanoate + CoA + CO2  (cytosol)
   Genes: nmd:NMBG2136_1628

3. 7,8-diaminonanoate transaminase (rxn27779_c), EC 2.6.1.62
   8-Amino-7-oxononanoate + S-Adenosyl-L-methionine <=> 7-8-Diaminononanoate + S-Adenosyl-4-methylthio-2-oxobutanoate  (cytosol)
   Genes: nmd:NMBG2136_0682

4. 7,8-Diaminononanoate:carbon-dioxide cyclo-ligase (rxn27785_c), EC 6.3.3.3
   ATP + CO2 + 7-8-Diaminononanoate => Dethiobiotin + ADP + Phosphate + 3 H+  (cytosol)
   Genes: nmc:NMC0686 or sgl:SG1466

5. Pimelyl-[Acyl-Carrier Protein] Methyl Ester Hydrolase (rxn16573_c), EC 3.1.1.85
   O-[S-(6-methoxycarbonylhexanoyl)pantetheine-4'-phosphoryl]-L-serine(1-) residue + H2O <=> 7-Hydroxy-7-oxoheptanoyl-[acyl-carrier protein] + Methanol  (cytosol)
   Genes: nmc:NMC0264 or nmd:NMBG2136_1627

6. Biotin:CoA ligase (AMP-forming) (rxn00792_c), EC 6.2.1.11, 6.3.4.10, 6.3.4.11
   BIOT + ATP => Biotinyl-5-AMP + PPi  (cytosol)
   Genes: nmc:NMC2054

7. Biotinyl-5'-AMP:apo-[carboxylase] ligase (AMP-forming) (rxn06864_c), EC 6.3.4.10, 6.3.4.11, 6.3.4.15
   Apo-[carboxylase] + Biotinyl-5-AMP <=> AMP + 2 H+ + Holo-[carboxylase]  (cytosol)
   Genes: nmc:NMC2054